Pathway: 2-Oxocarboxylic acid metabolism - Oryctolagus cuniculus (rabbit)
KEGG pathway ocu01210
Organism: Oryctolagus cuniculus (rabbit) (Eukaryotes > Animals > Mammals > Lagomorpha)
Genes are placed on KEGG's reference pathway by orthology. The organism may not use every step.
Class: Pathway map

2-Oxocarboxylic acids, also called 2-oxo acids and alpha-keto acids, are the most elementary set of metabolites that includes pyruvate (2-oxopropanoate), 2-oxobutanoate, oxaloacetate (2-oxosuccinate) and 2-oxoglutarate. This diagram illustrates the architecture of chain extension and modification reaction modules for 2-oxocarboxylic acids. The chain extension module RM001 is a tricarboxylic pathway where acetyl-CoA derived carbon is used to extend the chain length by one. The chain modification modules RM002 (including RM032) and RM033, together with a reductive amination step (RC00006 or RC00036), generate basic and branched-chain amino acids, respectively. The modification module RM030 is used in the biosynthesis of glucosinolates, a class of plant secondary metabolites, for conversion to oxime followed by addition of thio-glucose moiety. Furthermore, the chain extension from 2-oxoadipate to 2-oxosuberate is followed by coenzyme B biosynthesis in methonogenic archaea.

[Citrate cycle, first carbon oxidation, oxaloacetate => 2-oxoglutarate (module M00010, complete in this genome)]
(1) Oxaloacetate + Acetyl-CoA => Citrate. Citrate + CoA <=> Acetyl-CoA + H2O + Oxaloacetate (R00351, EC 2.3.3.1). Catalysed by citrate synthase: CS (100327271), 127487388.
(2) Citrate => Isocitrate. Citrate <=> cis-Aconitate + H2O (R01325, EC 4.2.1.3). Catalysed by aconitate hydratase: ACO1 (100009154), ACO2 (100352714). Then: Isocitrate <=> cis-Aconitate + H2O (R01900, EC 4.2.1.3). Catalysed by aconitate hydratase: ACO1, ACO2. Alternatively: Citrate <=> Isocitrate (R01324, EC 4.2.1.3). Catalysed by aconitate hydratase: ACO1, ACO2.
(3) Isocitrate => 2-Oxoglutarate. Isocitrate + NADP+ <=> Oxalosuccinate + NADPH + H+ (R01899, EC 1.1.1.42). Catalysed by isocitrate dehydrogenase: IDH1 (100328559), IDH2 (100340796). Then: Oxalosuccinate <=> 2-Oxoglutarate + CO2 (R00268, EC 1.1.1.42). Catalysed by isocitrate dehydrogenase: IDH1, IDH2. Alternatively: Isocitrate + NADP+ <=> 2-Oxoglutarate + CO2 + NADPH + H+ (R00267, EC 1.1.1.42). Catalysed by isocitrate dehydrogenase: IDH1, IDH2. Alternatively: Isocitrate + NAD+ <=> 2-Oxoglutarate + CO2 + NADH + H+ (R00709, EC 1.1.1.41). Catalysed by isocitrate dehydrogenase (NAD+): IDH3G (100328743), IDH3A (100338100), IDH3B (100342113), 103351073.

[Further reactions]
* 3-Methyl-2-oxobutanoic acid <=> L-Valine. L-Valine + 2-Oxoglutarate <=> 3-Methyl-2-oxobutanoic acid + L-Glutamate (R01214, EC 2.6.1.42). Catalysed by branched-chain amino acid aminotransferase: BCAT1 (100337981), BCAT2 (100358400).
* (S)-3-Methyl-2-oxopentanoic acid <=> L-Isoleucine. L-Isoleucine + 2-Oxoglutarate <=> (S)-3-Methyl-2-oxopentanoic acid + L-Glutamate (R02199, EC 2.6.1.42). Catalysed by branched-chain amino acid aminotransferase: BCAT1, BCAT2.
* L-Glutamate => N-Acetyl-L-glutamate. Acetyl-CoA + L-Glutamate <=> CoA + N-Acetyl-L-glutamate (R00259, EC 2.3.1.1). Catalysed by N-acetylglutamate synthase: NAGS (100357937).
* N-Acetylornithine => L-Ornithine. N-Acetylornithine + H2O <=> Acetate + L-Ornithine (R00669, EC 3.5.1.14). Catalysed by aminoacylase: ACY1 (100344479).
* 2-Oxoglutarate <=> L-Glutamate. L-Alanine + 2-Oxoglutarate <=> Pyruvate + L-Glutamate (R00258, EC 2.6.1.2). Catalysed by alanine transaminase: GPT2 (100352457), GPT (127485567).
* Links 2-Oxoglutarate + L-Phenylalanine and L-Glutamate + Phenylpyruvate. L-Phenylalanine + 2-Oxoglutarate <=> Phenylpyruvate + L-Glutamate (R00694, EC 2.6.1.1). Catalysed by aspartate aminotransferase, cytoplasmic: GOT1L1 (100339345), GOT1 (100340431); aspartate aminotransferase, mitochondrial: GOT2 (100348732).
* Links 2-Oxoglutarate + L-Tyrosine and L-Glutamate + 3-(4-Hydroxyphenyl)pyruvate. L-Tyrosine + 2-Oxoglutarate <=> 3-(4-Hydroxyphenyl)pyruvate + L-Glutamate (R00734, EC 2.6.1.1). Catalysed by aspartate aminotransferase, cytoplasmic: GOT1L1, GOT1; aspartate aminotransferase, mitochondrial: GOT2.
* 2-Oxoglutarate => Succinyl-CoA. 2-Oxoglutarate + CoA + NAD+ <=> Succinyl-CoA + CO2 + NADH + H+ (R08549, EC 1.2.1.105). Catalysed by 2-oxoglutarate dehydrogenase E1 component: OGDHL (100346560), OGDH (100359048), 127484180; dihydrolipoyl dehydrogenase: DLD (100345929), 100358789; 2-oxoglutarate dehydrogenase E2 component (dihydrolipoamide succinyltransferase): DLST (100340017).
* 2-Oxoadipate => Glutaryl-CoA. 2-Oxoadipate + CoA + NAD+ <=> Glutaryl-CoA + CO2 + NADH + H+ (R01933, EC 1.2.1.-). Catalysed by dihydrolipoyl dehydrogenase: DLD, 100358789; 2-oxoglutarate dehydrogenase E2 component (dihydrolipoamide succinyltransferase): DLST; 2-oxoadipate dehydrogenase E1 component: DHTKD1 (100356735).
* 2-Oxoadipate <=> L-2-Aminoadipate. L-2-Aminoadipate + 2-Oxoglutarate <=> 2-Oxoadipate + L-Glutamate (R01939, EC 2.6.1.39). Catalysed by kynurenine/2-aminoadipate aminotransferase: AADAT (100355602).
* Pyruvate => Acetyl-CoA. Pyruvate + CoA + NAD+ <=> Acetyl-CoA + CO2 + NADH + H+ (R00209, EC 1.2.1.104). Catalysed by pyruvate dehydrogenase E1 component subunit alpha: PDHA2 (100350273), PDHA1 (100357349); pyruvate dehydrogenase E1 component subunit beta: PDHB (100356560); dihydrolipoyl dehydrogenase: DLD, 100358789; pyruvate dehydrogenase E2 component (dihydrolipoyllysine-residue acetyltransferase): DLAT (100349212).
* 3-Methyl-2-oxobutanoic acid => 2-Methylpropanoyl-CoA. 3-Methyl-2-oxobutanoic acid + CoA + NAD+ <=> 2-Methylpropanoyl-CoA + CO2 + NADH + H+ (R01210, EC 1.2.1.25). Catalysed by 2-oxoisovalerate dehydrogenase E1 component subunit alpha: BCKDHA (100352048); 2-oxoisovalerate dehydrogenase E1 component subunit beta: BCKDHB (100353682); dihydrolipoyl dehydrogenase: DLD, 100358789; 2-oxoisovalerate dehydrogenase E2 component (dihydrolipoyl transacylase): 100341293, DBT (100346987).
* 2-Oxobutanoate <=> (S)-2-Aminobutanoate. (S)-2-Aminobutanoate + 2-Oxoglutarate <=> 2-Oxobutanoate + L-Glutamate (R10991, EC 2.6.1.42). Catalysed by branched-chain amino acid aminotransferase: BCAT1, BCAT2.
* 2-Oxobutanoate <=> (S)-2-Aminobutanoate. L-Alanine + 2-Oxobutanoate <=> Pyruvate + (S)-2-Aminobutanoate (R10992, EC 2.6.1.44). Catalysed by alanine-glyoxylate transaminase / (R)-3-amino-2-methylpropionate-pyruvate transaminase: AGXT2 (100352336).
* (S)-3-Methyl-2-oxopentanoic acid => (S)-2-Methylbutanoyl-CoA. (S)-3-Methyl-2-oxopentanoic acid + CoA + NAD+ <=> (S)-2-Methylbutanoyl-CoA + CO2 + NADH + H+ (R03171, EC 1.2.1.25). Catalysed by 2-oxoisovalerate dehydrogenase E1 component subunit alpha: BCKDHA; 2-oxoisovalerate dehydrogenase E1 component subunit beta: BCKDHB; dihydrolipoyl dehydrogenase: DLD, 100358789; 2-oxoisovalerate dehydrogenase E2 component (dihydrolipoyl transacylase): 100341293, DBT.
* Oxaloacetate <=> L-Aspartate. L-Aspartate + 2-Oxoglutarate <=> Oxaloacetate + L-Glutamate (R00355, EC 2.6.1.1). Catalysed by aspartate aminotransferase, cytoplasmic: GOT1L1, GOT1; aspartate aminotransferase, mitochondrial: GOT2.
* 4-Methyl-2-oxopentanoate <=> L-Leucine. L-Leucine + 2-Oxoglutarate <=> 4-Methyl-2-oxopentanoate + L-Glutamate (R01090, EC 2.6.1.42). Catalysed by branched-chain amino acid aminotransferase: BCAT1, BCAT2.
* 4-Methyl-2-oxopentanoate => 3-Methylbutanoyl-CoA. 4-Methyl-2-oxopentanoate + CoA + NAD+ <=> 3-Methylbutanoyl-CoA + CO2 + NADH + H+ (R01651, EC 1.2.1.25). Catalysed by 2-oxoisovalerate dehydrogenase E1 component subunit alpha: BCKDHA; 2-oxoisovalerate dehydrogenase E1 component subunit beta: BCKDHB; dihydrolipoyl dehydrogenase: DLD, 100358789; 2-oxoisovalerate dehydrogenase E2 component (dihydrolipoyl transacylase): 100341293, DBT.
* L-Alanine <=> Pyruvate. L-Alanine + Glyoxylate <=> Pyruvate + Glycine (R00369, EC 2.6.1.44). Catalysed by alanine-glyoxylate transaminase / (R)-3-amino-2-methylpropionate-pyruvate transaminase: AGXT2; alanine-glyoxylate transaminase / serine-glyoxylate transaminase / serine-pyruvate transaminase: AGXT (100009147).
* Links 2-Oxo-5-methylthiopentanoic acid and Homomethionine. 2-Oxo-5-methylthiopentanoic acid + L-Amino acid <=> Homomethionine + 2-Oxo acid (R08622, EC 2.6.1.-). Catalysed by branched-chain amino acid aminotransferase: BCAT1, BCAT2.
* Links 2-Oxo-6-methylthiohexanoic acid and Dihomomethionine. 2-Oxo-6-methylthiohexanoic acid + L-Amino acid <=> Dihomomethionine + 2-Oxo acid (R08626, EC 2.6.1.-). Catalysed by branched-chain amino acid aminotransferase: BCAT1, BCAT2.

[Modules complete in this genome]
* Lysine degradation, lysine => saccharopine => acetoacetyl-CoA (M00032)
* Citrate cycle, first carbon oxidation, oxaloacetate => 2-oxoglutarate (M00010)
* Citrate cycle, second carbon oxidation, 2-oxoglutarate => oxaloacetate (M00011)
* Pyruvate oxidation, pyruvate => acetyl-CoA (M00307)

[Related pathways]
* Citrate cycle (TCA cycle); Arginine biosynthesis; Alanine, aspartate and glutamate metabolism; Glycine, serine and threonine metabolism; Cysteine and methionine metabolism; Valine, leucine and isoleucine biosynthesis; Lysine degradation; Pyruvate metabolism; Propanoate metabolism
